AGORA 1.03 Bacteroides sp. 2_1_7: Pentose phosphate pathway
Organism: Bacteroides sp. 2_1_7
18 reactions and 23 genes.

1. Deoxyribokinase, EC 2.7.1.15
   ATP + 2-deoxy-D-ribose → 2-deoxy-D-ribose 5-phosphate(2-) + ADP + H+  (cytosol)
   Genes: 457388.5.peg.204 or 457388.5.peg.3085 or 457388.5.peg.813

2. 2-Deoxy-D-ribose-5-phosphate acetaldehyde-lyase
   2-deoxy-D-ribose 5-phosphate(2-) ⇌ acetaldehyde + Glyceraldehyde 3-phosphate  (cytosol)
   Genes: 457388.5.peg.549

3. 2-dehydro-3-deoxy-D-gluconate-6-phosphate
   2-Dehydro-3-deoxy-D-gluconate 6-phosphate ⇌ Glyceraldehyde 3-phosphate + pyruvate  (cytosol)
   Genes: 457388.5.peg.344

4. Transaldolase, EC 2.2.1.2
   Glyceraldehyde 3-phosphate + Sedoheptulose 7-phosphate ⇌ D-Erythrose 4-phosphate + D-Fructose 6-phosphate  (cytosol)
   Genes: 457388.5.peg.534

5. Sedoheptulose 1,7-bisphosphate D-glyceraldehyde-3-phosphate-lyase, EC 4.1.2, 4.1.2.13
   Sedoheptulose 1,7-bisphosphate ⇌ Dihydroxyacetone phosphate + D-Erythrose 4-phosphate  (cytosol)
   Genes: 457388.5.peg.2020 or 457388.5.peg.2611 or 457388.5.peg.4084

6. Transketolase, EC 2.2.1.1
   D-Erythrose 4-phosphate + D-xylulose 5-phosphate(2-) ⇌ D-Fructose 6-phosphate + Glyceraldehyde 3-phosphate  (cytosol)
   Genes: 457388.5.peg.3096

7. Transketolase, EC 2.2.1.1
   alpha-D-Ribose 5-phosphate + D-xylulose 5-phosphate(2-) ⇌ Glyceraldehyde 3-phosphate + Sedoheptulose 7-phosphate  (cytosol)
   Genes: 457388.5.peg.3096

8. ATPSedoheptulose 7-phosphate 1-phosphotransferase, EC 2.7.1, 2.7.1.11
   ATP + Sedoheptulose 7-phosphate → ADP + H+ + Sedoheptulose 1,7-bisphosphate  (cytosol)
   Genes: 457388.5.peg.3922 or 457388.5.peg.4089 or 457388.5.peg.735

9. D-Glucono-1,5-lactone lactonohydrolase
   Gluconolactone + H2O ⇌ D-gluconate + H+  (cytosol)
   Genes: 457388.5.peg.233

10. beta-D-Glucose-6-phosphateNADP+ 1-oxoreductase, EC 1.1.1.363, 1.1.1.49
   beta-D-glucose 6-phosphate + NADP+ ⇌ 6-phospho-D-glucono-1,5-lactone + H+ + NADPH  (cytosol)
   Genes: 457388.5.peg.1738

11. Glucose 6-Phosphate Dehydrogenase, EC 1.1.1.363, 1.1.1.49
   D-Glucose 6-phosphate + NADP+ ⇌ 6-phospho-D-glucono-1,5-lactone + H+ + NADPH  (cytosol)
   Genes: 457388.5.peg.1738

12. 6-Phosphogluconolactonase, EC 3.1.1.31
   6-phospho-D-glucono-1,5-lactone + H2O → 6-Phospho-D-gluconate + H+  (cytosol)
   Genes: 457388.5.peg.1737

13. Phosphogluconate Dehydrogenase, EC 1.1.1.351, 1.1.1.44
   6-Phospho-D-gluconate + NADP+ → CO2 + NADPH + D-ribulose 5-phosphate(2-)  (cytosol)
   Genes: 457388.5.peg.1739

14. Ribulose 5-Phosphate 3-Epimerase, EC 5.1.3.1
   D-ribulose 5-phosphate(2-) ⇌ D-xylulose 5-phosphate(2-)  (cytosol)
   Genes: 457388.5.peg.3124

15. Ribose-5-Phosphate Isomerase, EC 5.3.1.6
   alpha-D-Ribose 5-phosphate ⇌ D-ribulose 5-phosphate(2-)  (cytosol)
   Genes: 457388.5.peg.2187 or 457388.5.peg.2188 or 457388.5.peg.3097

16. Ribokinase, EC 2.7.1.15
   ATP + D-ribose → ADP + H+ + alpha-D-Ribose 5-phosphate  (cytosol)
   Genes: 457388.5.peg.204 or 457388.5.peg.3085 or 457388.5.peg.813

17. Phosphoribosylpyrophosphate Synthetase, EC 2.7.6.1
   ATP + alpha-D-Ribose 5-phosphate ⇌ AMP + H+ + 5-Phospho-alpha-D-ribose 1-diphosphate  (cytosol)
   Genes: 457388.5.peg.700

18. Xylulokinase, EC 2.7.1.17
   ATP + D-xylulose → ADP + H+ + D-xylulose 5-phosphate(2-)  (cytosol)
   Genes: 457388.5.peg.1649

Genes: 457388.5.peg.204, 457388.5.peg.3085, 457388.5.peg.813, 457388.5.peg.549, 457388.5.peg.344, 457388.5.peg.2020, 457388.5.peg.2611, 457388.5.peg.4084, 457388.5.peg.233, 457388.5.peg.1738, 457388.5.peg.1739, 457388.5.peg.3922, 457388.5.peg.4089, 457388.5.peg.735, 457388.5.peg.1737, 457388.5.peg.700, 457388.5.peg.3124, 457388.5.peg.2187, 457388.5.peg.2188, 457388.5.peg.3097, 457388.5.peg.534, 457388.5.peg.3096, 457388.5.peg.1649